Biosynthesis of amino acids - Selenomonas timonae
KEGG pathway stim01230
Organism: Selenomonas timonae (Prokaryotes > Bacteria > other Bacillota > Selenomonas)
Derived from the reference map by orthology, which does not show that the pathway is active here.
Only part of this genome's gene assignments is listed here.
Class: Pathway map

Valine/isoleucine biosynthesis, pyruvate => valine / 2-oxobutanoate => isoleucine (module M00019, complete in this genome):
(1) Pyruvate => (S)-2-Acetolactate. (S)-2-Acetolactate + CO2 <=> 2 Pyruvate (R00226, EC 2.2.1.6). Catalysed by acetolactate synthase I/II/III large subunit: ilvB (H1B31_00870), ilvB (H1B31_05710); acetolactate synthase I/III small subunit: ilvN (H1B31_04715), ilvN (H1B31_05715).
(2) (S)-2-Acetolactate <=> 3-Hydroxy-3-methyl-2-oxobutanoic acid (R05071, EC 1.1.1.86). Catalysed by ketol-acid reductoisomerase: ilvC (H1B31_04720).
(3) 3-Hydroxy-3-methyl-2-oxobutanoic acid => (R)-2,3-Dihydroxy-3-methylbutanoate. (R)-2,3-Dihydroxy-3-methylbutanoate + NADP+ <=> 3-Hydroxy-3-methyl-2-oxobutanoic acid + NADPH + H+ (R04440, EC 1.1.1.86). Catalysed by ketol-acid reductoisomerase: ilvC.
- Alternative to steps 2-3: (S)-2-Acetolactate => (R)-2,3-Dihydroxy-3-methylbutanoate. (R)-2,3-Dihydroxy-3-methylbutanoate + NADP+ <=> (S)-2-Acetolactate + NADPH + H+ (R04439, EC 1.1.1.86). Catalysed by ketol-acid reductoisomerase: ilvC.
(4) (R)-2,3-Dihydroxy-3-methylbutanoate => 3-Methyl-2-oxobutanoic acid. (R)-2,3-Dihydroxy-3-methylbutanoate <=> 3-Methyl-2-oxobutanoic acid + H2O (R04441, EC 4.2.1.9). Catalysed by dihydroxy-acid dehydratase: ilvD (H1B31_09280).
(5) 3-Methyl-2-oxobutanoic acid <=> L-Valine. Reaction R01214.
(6) New starting compound: 2-Oxobutanoate => (S)-2-Aceto-2-hydroxybutanoate. Pyruvate + 2-Oxobutanoate <=> (S)-2-Aceto-2-hydroxybutanoate + CO2 (R08648, EC 2.2.1.6). Catalysed by acetolactate synthase I/II/III large subunit: ilvB; acetolactate synthase I/III small subunit: ilvN.
(7) (S)-2-Aceto-2-hydroxybutanoate <=> (R)-3-Hydroxy-3-methyl-2-oxopentanoate (R05069, EC 1.1.1.86). Catalysed by ketol-acid reductoisomerase: ilvC.
(8) (R)-3-Hydroxy-3-methyl-2-oxopentanoate => (R)-2,3-Dihydroxy-3-methylpentanoate. (R)-2,3-Dihydroxy-3-methylpentanoate + NADP+ <=> (R)-3-Hydroxy-3-methyl-2-oxopentanoate + NADPH + H+ (R05068, EC 1.1.1.86). Catalysed by ketol-acid reductoisomerase: ilvC.
(9) (R)-2,3-Dihydroxy-3-methylpentanoate => (S)-3-Methyl-2-oxopentanoic acid. (R)-2,3-Dihydroxy-3-methylpentanoate <=> (S)-3-Methyl-2-oxopentanoic acid + H2O (R05070, EC 4.2.1.9). Catalysed by dihydroxy-acid dehydratase: ilvD.
(10) (S)-3-Methyl-2-oxopentanoic acid <=> L-Isoleucine. Reaction R02199.

Histidine biosynthesis, PRPP => histidine (module M00026, complete in this genome):
(1) 5-Phospho-alpha-D-ribose 1-diphosphate => 1-(5-Phospho-D-ribosyl)-ATP. 1-(5-Phospho-D-ribosyl)-ATP + Diphosphate <=> ATP + 5-Phospho-alpha-D-ribose 1-diphosphate (R01071, EC 2.4.2.17). Catalysed by ATP phosphoribosyltransferase: H1B31_09200; ATP phosphoribosyltransferase regulatory subunit: hisZ (H1B31_09215).
(2) 1-(5-Phospho-D-ribosyl)-ATP => Phosphoribosyl-AMP. Reaction R04035.
(3) Phosphoribosyl-AMP => 5-(5-Phospho-D-ribosylaminoformimino)-1-(5-phosphoribosyl)-imidazole-4-carboxamide. Reaction R04037.
(4) 5-(5-Phospho-D-ribosylaminoformimino)-1-(5-phosphoribosyl)-imidazole-4-carboxamide <=> N-(5'-Phospho-D-1'-ribulosylformimino)-5-amino-1-(5''-phospho-D-ribosyl)-4-imidazolecarboxamide (R04640, EC 5.3.1.16). Catalysed by phosphoribosylformimino-5-aminoimidazole carboxamide ribotide isomerase: hisA (H1B31_09175).
(5) N-(5'-Phospho-D-1'-ribulosylformimino)-5-amino-1-(5''-phospho-D-ribosyl)-4-imidazolecarboxamide => D-erythro-1-(Imidazol-4-yl)glycerol 3-phosphate. N-(5'-Phospho-D-1'-ribulosylformimino)-5-amino-1-(5''-phospho-D-ribosyl)-4-imidazolecarboxamide + L-Glutamine <=> D-erythro-1-(Imidazol-4-yl)glycerol 3-phosphate + 1-(5'-Phosphoribosyl)-5-amino-4-imidazolecarboxamide + L-Glutamate (R04558, EC 4.3.2.10). Catalysed by imidazole glycerol-phosphate synthase subunit HisF: hisF (H1B31_09170); imidazole glycerol-phosphate synthase subunit HisH: hisH (H1B31_09180).
(6) D-erythro-1-(Imidazol-4-yl)glycerol 3-phosphate => 3-(Imidazol-4-yl)-2-oxopropyl phosphate. D-erythro-1-(Imidazol-4-yl)glycerol 3-phosphate <=> 3-(Imidazol-4-yl)-2-oxopropyl phosphate + H2O (R03457, EC 4.2.1.19). Catalysed by imidazoleglycerol-phosphate dehydratase: hisB (H1B31_09185).
(7) 3-(Imidazol-4-yl)-2-oxopropyl phosphate => L-Histidinol phosphate. L-Histidinol phosphate + 2-Oxoglutarate <=> 3-(Imidazol-4-yl)-2-oxopropyl phosphate + L-Glutamate (R03243, EC 2.6.1.9). Catalysed by histidinol-phosphate aminotransferase: hisC (H1B31_09190).
(8) L-Histidinol phosphate => L-Histidinol. L-Histidinol phosphate + H2O <=> L-Histidinol + Orthophosphate (R03013, EC 3.1.3.15). Catalysed by histidinol-phosphatase (PHP family): H1B31_04610.
(9) L-Histidinol => L-Histidinal. L-Histidinol + NAD+ <=> L-Histidinal + NADH + H+ (R03012, EC 1.1.1.23). Catalysed by histidinol dehydrogenase: hisD (H1B31_09195).
(10) L-Histidinal => L-Histidine. L-Histidinal + H2O + NAD+ <=> L-Histidine + NADH + H+ (R01163, EC 1.1.1.23). Catalysed by histidinol dehydrogenase: hisD.

Glycolysis, core module involving three-carbon compounds (module M00002, complete in this genome):
(1) Glycerone phosphate <=> D-Glyceraldehyde 3-phosphate. D-Glyceraldehyde 3-phosphate <=> Glycerone phosphate (R01015, EC 5.3.1.1). Catalysed by triosephosphate isomerase (TIM): H1B31_00525, H1B31_05775.
(2) D-Glyceraldehyde 3-phosphate <=> 3-Phospho-D-glyceroyl phosphate. D-Glyceraldehyde 3-phosphate + Orthophosphate + NAD+ <=> 3-Phospho-D-glyceroyl phosphate + NADH + H+ (R01061, EC 1.2.1.12). Catalysed by glyceraldehyde 3-phosphate dehydrogenase (phosphorylating): gap (H1B31_00535).
(3) 3-Phospho-D-glyceroyl phosphate <=> 3-Phospho-D-glycerate. Reaction R01512.
(4) 3-Phospho-D-glycerate <=> 2-Phospho-D-glycerate. Reaction R01518.
(5) 2-Phospho-D-glycerate <=> Phosphoenolpyruvate. 2-Phospho-D-glycerate <=> Phosphoenolpyruvate + H2O (R00658, EC 4.2.1.11). Catalysed by enolase 1/2/3: eno (H1B31_00360).
(6) Phosphoenolpyruvate => Pyruvate. ATP + Pyruvate <=> ADP + Phosphoenolpyruvate (R00200, EC 2.7.1.40). Catalysed by pyruvate kinase: pyk (H1B31_01380).

Ornithine biosynthesis, glutamate => ornithine (module M00028, complete in this genome):
(1) L-Glutamate => N-Acetyl-L-glutamate. Acetyl-CoA + L-Glutamate <=> CoA + N-Acetyl-L-glutamate (R00259, EC 2.3.1.1). Catalysed by glutamate N-acetyltransferase / amino-acid N-acetyltransferase: argJ (H1B31_09500).
(2) N-Acetyl-L-glutamate => N-Acetyl-L-glutamate 5-phosphate. ATP + N-Acetyl-L-glutamate <=> ADP + N-Acetyl-L-glutamate 5-phosphate (R02649, EC 2.7.2.8). Catalysed by acetylglutamate kinase: argB (H1B31_09495).
(3) N-Acetyl-L-glutamate 5-phosphate => N-Acetyl-L-glutamate 5-semialdehyde. Reaction R03443.
(4) N-Acetyl-L-glutamate 5-semialdehyde => N-Acetylornithine. Reaction R02283.
(5) N-Acetylornithine => L-Ornithine. N-Acetylornithine + L-Glutamate <=> L-Ornithine + N-Acetyl-L-glutamate (R02282, EC 2.3.1.35). Catalysed by glutamate N-acetyltransferase / amino-acid N-acetyltransferase: argJ.

Cysteine biosynthesis, serine => cysteine (module M00021, complete in this genome):
(1) L-Serine => O-Acetyl-L-serine. L-Serine + Acetyl-CoA <=> O-Acetyl-L-serine + CoA (R00586, EC 2.3.1.30). Catalysed by serine O-acetyltransferase: cysE (H1B31_06880).
(2) O-Acetyl-L-serine + Hydrogen sulfide => L-Cysteine. O-Acetyl-L-serine + Hydrogen sulfide <=> L-Cysteine + Acetate (R00897, EC 2.5.1.47). Catalysed by cysteine synthase: cysK (H1B31_01185).

Proline biosynthesis, glutamate => proline (module M00015, complete in this genome):
(1) L-Glutamate => L-Glutamyl 5-phosphate. ATP + L-Glutamate <=> ADP + L-Glutamyl 5-phosphate (R00239, EC 2.7.2.11). Catalysed by glutamate 5-kinase: proB (H1B31_09035).
(2) L-Glutamyl 5-phosphate => L-Glutamate 5-semialdehyde. Reaction R03313.
(3) L-Glutamate 5-semialdehyde => (S)-1-Pyrroline-5-carboxylate. L-Glutamate 5-semialdehyde <=> (S)-1-Pyrroline-5-carboxylate + H2O (R03314). Non-enzymatic.
(4) (S)-1-Pyrroline-5-carboxylate => L-Proline. L-Proline + NADP+ <=> (S)-1-Pyrroline-5-carboxylate + NADPH + H+ (R01251, EC 1.5.1.2). Catalysed by pyrroline-5-carboxylate reductase: proC (H1B31_10905).

Shikimate pathway, phosphoenolpyruvate + erythrose-4P => chorismate (module M00022, partly present):
(1) Phosphoenolpyruvate + D-Erythrose 4-phosphate => 2-Dehydro-3-deoxy-D-arabino-heptonate 7-phosphate. Phosphoenolpyruvate + D-Erythrose 4-phosphate + H2O <=> 2-Dehydro-3-deoxy-D-arabino-heptonate 7-phosphate + Orthophosphate (R01826, EC 2.5.1.54). Catalysed by 3-deoxy-7-phosphoheptulonate synthase: aroF (H1B31_01390), aroF (H1B31_09635).
(2) 2-Dehydro-3-deoxy-D-arabino-heptonate 7-phosphate => 3-Dehydroquinate. 2-Dehydro-3-deoxy-D-arabino-heptonate 7-phosphate <=> 3-Dehydroquinate + Orthophosphate (R03083, EC 4.2.3.4). Catalysed by 3-dehydroquinate synthase: aroB (H1B31_00815).
(3) 3-Dehydroquinate => 3-Dehydroshikimate. 3-Dehydroquinate <=> 3-Dehydroshikimate + H2O (R03084, EC 4.2.1.10). Catalysed by 3-dehydroquinate dehydratase II: aroQ (H1B31_07485).
(4) 3-Dehydroshikimate => Shikimate. Reaction R02413.
(5) Shikimate => Shikimate 3-phosphate. Reaction R02412.
(6) Shikimate 3-phosphate => 5-O-(1-Carboxyvinyl)-3-phosphoshikimate. Phosphoenolpyruvate + Shikimate 3-phosphate <=> Orthophosphate + 5-O-(1-Carboxyvinyl)-3-phosphoshikimate (R03460, EC 2.5.1.19). Catalysed by 3-phosphoshikimate 1-carboxyvinyltransferase: aroA (H1B31_08450).
(7) 5-O-(1-Carboxyvinyl)-3-phosphoshikimate => Chorismate. 5-O-(1-Carboxyvinyl)-3-phosphoshikimate <=> Chorismate + Orthophosphate (R01714, EC 4.2.3.5). Catalysed by chorismate synthase: aroC (H1B31_00825).

Phenylalanine biosynthesis, chorismate => phenylpyruvate => phenylalanine (module M00024, partly present):
(1) Chorismate <=> Prephenate (R01715, EC 5.4.99.5). Catalysed by chorismate mutase: aroH (H1B31_00040).
(2) Prephenate => Phenylpyruvate. Prephenate <=> Phenylpyruvate + H2O + CO2 (R01373, EC 4.2.1.51). Catalysed by prephenate dehydratase: pheA (H1B31_01395).
(3) Phenylpyruvate => L-Phenylalanine. L-Phenylalanine + 2-Oxoglutarate <=> Phenylpyruvate + L-Glutamate (R00694, EC 2.6.1.9). Catalysed by histidinol-phosphate aminotransferase: hisC.

Isoleucine biosynthesis, pyruvate => 2-oxobutanoate (module M00535, partly present):
(1) Pyruvate => (R)-2-Methylmalate. Reaction R07399.
(2) (R)-2-Methylmalate => 2-Methylmaleate. (R)-2-Methylmalate <=> 2-Methylmaleate + H2O (R03896, EC 4.2.1.35). Catalysed by 3-isopropylmalate/(R)-2-methylmalate dehydratase large subunit: leuC (H1B31_04725); 3-isopropylmalate/(R)-2-methylmalate dehydratase small subunit: H1B31_04730.
(3) 2-Methylmaleate => D-erythro-3-Methylmalate. 2-Methylmaleate + H2O <=> D-erythro-3-Methylmalate (R03898, EC 4.2.1.35). Catalysed by 3-isopropylmalate/(R)-2-methylmalate dehydratase large subunit: leuC; 3-isopropylmalate/(R)-2-methylmalate dehydratase small subunit: H1B31_04730.
(4) D-erythro-3-Methylmalate => 2-Oxobutanoate. 2-Oxobutanoate + CO2 + NADH + H+ <=> D-erythro-3-Methylmalate + NAD+ (R00994, EC 1.1.1.85). Catalysed by 3-isopropylmalate dehydrogenase: leuB (H1B31_04735).

Formaldehyde assimilation, ribulose monophosphate pathway (module M00345, partly present):
(1) D-Ribulose 5-phosphate + Formaldehyde <=> D-arabino-Hex-3-ulose 6-phosphate. Reaction R05338.
(2) D-arabino-Hex-3-ulose 6-phosphate <=> D-Fructose 6-phosphate. Reaction R05339.
(3) D-Fructose 6-phosphate <=> D-Fructose 1,6-bisphosphate. ATP + D-Fructose 6-phosphate <=> ADP + D-Fructose 1,6-bisphosphate (R00756, EC 2.7.1.11). Catalysed by 6-phosphofructokinase 1: pfkA (H1B31_03040), pfkA (H1B31_03935).
(4) D-Fructose 1,6-bisphosphate <=> D-Glyceraldehyde 3-phosphate. D-Fructose 1,6-bisphosphate <=> Glycerone phosphate + D-Glyceraldehyde 3-phosphate (R01068, EC 4.1.2.13). Catalysed by fructose-bisphosphate aldolase, class II: fba (H1B31_09380).

Arginine biosynthesis, ornithine => arginine (module M00844, partly present):
(1) Carbamoyl phosphate + L-Ornithine => L-Citrulline. Carbamoyl phosphate + L-Ornithine <=> Orthophosphate + L-Citrulline (R01398, EC 2.1.3.3). Catalysed by ornithine carbamoyltransferase: argF (H1B31_09485).
(2) L-Citrulline + L-Aspartate => N-(L-Arginino)succinate. Reaction R01954.
(3) N-(L-Arginino)succinate => L-Arginine + Fumarate. N-(L-Arginino)succinate <=> Fumarate + L-Arginine (R01086, EC 4.3.2.1). Catalysed by argininosuccinate lyase: argH (H1B31_09475).

Further reactions:
- LL-2,6-Diaminoheptanedioate <=> meso-2,6-Diaminoheptanedioate (R02735, EC 5.1.1.7). Catalysed by diaminopimelate epimerase: H1B31_05150.
- L-Homoserine => O-Succinyl-L-homoserine. Succinyl-CoA + L-Homoserine <=> CoA + O-Succinyl-L-homoserine (R01777, EC 2.3.1.46). Catalysed by homoserine O-succinyltransferase/O-acetyltransferase: metA (H1B31_04620).
- L-Cystathionine => L-Homocysteine. L-Cystathionine + H2O <=> L-Homocysteine + Ammonia + Pyruvate (R01286, EC 4.4.1.13). Catalysed by cysteine-S-conjugate beta-lyase: H1B31_01145.
- 1-(2-Carboxyphenylamino)-1-deoxy-D-ribulose 5-phosphate => Indoleglycerol phosphate. 1-(2-Carboxyphenylamino)-1-deoxy-D-ribulose 5-phosphate <=> Indoleglycerol phosphate + CO2 + H2O (R03508, EC 4.1.1.48). Catalysed by indole-3-glycerol phosphate synthase: trpC (H1B31_10195).
- D-Ribulose 5-phosphate <=> D-Ribose 5-phosphate. D-Ribose 5-phosphate <=> D-Ribulose 5-phosphate (R01056, EC 5.3.1.6). Catalysed by ribose 5-phosphate isomerase B: rpiB (H1B31_00095), rpiB (H1B31_10835).
- O-Phospho-L-homoserine => L-Threonine. O-Phospho-L-homoserine + H2O <=> L-Threonine + Orthophosphate (R01466, EC 4.2.3.1). Catalysed by threonine synthase: H1B31_02410.
- 3-Phosphonooxypyruvate <=> O-Phospho-L-serine. O-Phospho-L-serine + 2-Oxoglutarate <=> 3-Phosphonooxypyruvate + L-Glutamate (R04173, EC 2.6.1.52). Catalysed by phosphoserine aminotransferase: serC (H1B31_03475).
- 3-(4-Hydroxyphenyl)pyruvate => L-Tyrosine. L-Tyrosine + 2-Oxoglutarate <=> 3-(4-Hydroxyphenyl)pyruvate + L-Glutamate (R00734, EC 2.6.1.9). Catalysed by histidinol-phosphate aminotransferase: hisC.
- L-Arogenate => L-Phenylalanine. L-Arogenate <=> L-Phenylalanine + H2O + CO2 (R00691, EC 4.2.1.51). Catalysed by prephenate dehydratase: pheA.
- alpha-Isopropylmalate => (2R,3S)-3-Isopropylmalate. (2R,3S)-3-Isopropylmalate <=> alpha-Isopropylmalate (R10170, EC 4.2.1.33). Catalysed by 3-isopropylmalate/(R)-2-methylmalate dehydratase large subunit: leuC; 3-isopropylmalate/(R)-2-methylmalate dehydratase small subunit: H1B31_04730.
- (2R,3S)-3-Isopropylmalate => 4-Methyl-2-oxopentanoate. (2R,3S)-3-Isopropylmalate + NAD+ <=> 4-Methyl-2-oxopentanoate + CO2 + NADH + H+ (R10052, EC 1.1.1.85). Catalysed by 3-isopropylmalate dehydrogenase: leuB.
- (S)-1-Pyrroline-5-carboxylate => L-Proline. L-Proline + NAD+ <=> (S)-1-Pyrroline-5-carboxylate + NADH + H+ (R01248, EC 1.5.1.2). Catalysed by pyrroline-5-carboxylate reductase: proC.
- O-Phospho-L-serine => L-Cysteine. O-Phospho-L-serine + Hydrogen sulfide <=> L-Cysteine + Orthophosphate (R07274, EC 2.5.1.47). Catalysed by cysteine synthase: cysK.
- L-Histidinol => L-Histidine. L-Histidinol + 2 NAD+ + H2O <=> L-Histidine + 2 NADH + 2 H+ (R01158, EC 1.1.1.23). Catalysed by histidinol dehydrogenase: hisD.

Modules complete in this genome:
- Lysine biosynthesis, DAP aminotransferase pathway, aspartate => lysine (M00527)
- Valine/isoleucine biosynthesis, pyruvate => valine / 2-oxobutanoate => isoleucine (M00019)
- Cysteine biosynthesis, serine => cysteine (M00021)
- Tryptophan biosynthesis, chorismate => tryptophan (M00023)
- Histidine biosynthesis, PRPP => histidine (M00026)
- Ornithine biosynthesis, glutamate => ornithine (M00028)
- Glycolysis, core module involving three-carbon compounds (M00002)
- Proline biosynthesis, glutamate => proline (M00015)
- Isoleucine biosynthesis, threonine => 2-oxobutanoate => isoleucine (M00570)
- Leucine biosynthesis, 2-oxoisovalerate => 2-oxoisocaproate (M00432)
